Glycerolipid metabolism - Clostridium botulinum A Hall
KEGG pathway cbh00561
Organism: Clostridium botulinum A Hall (Prokaryotes > Bacteria > Clostridia > Clostridium)
Derived from the reference map by orthology, which does not show that the pathway is active here.
Only part of this genome's gene assignments is listed here.
Class: Metabolism > Lipid metabolism

## Acylglycerol degradation (module M00098, partly present)
1. Triacylglycerol => 1,2-Diacyl-sn-glycerol. Triacylglycerol + H2O <=> 1,2-Diacyl-sn-glycerol + Fatty acid (R02250, EC 3.1.1.3). Catalysed by triacylglycerol lipase: lipA (CLC_0916), CLC_2005.
2. 1,2-Diacyl-sn-glycerol => 1-Acylglycerol. 1,2-Diacyl-sn-glycerol + H2O <=> 1-Acylglycerol + Fatty acid (R02687, EC 3.1.1.3). Catalysed by triacylglycerol lipase: lipA, CLC_2005.
3. 1-Acylglycerol => Glycerol. Reaction R01351.

## Further reactions
  1-Acyl-sn-glycerol 3-phosphate => Phosphatidate. Phosphatidate + CoA <=> 1-Acyl-sn-glycerol 3-phosphate + Acyl-CoA (R02241, EC 2.3.1.51). Catalysed by 1-acyl-sn-glycerol-3-phosphate acyltransferase: plsD (CLC_0264), CLC_0482.
  Glycerol => sn-Glycerol 3-phosphate. ATP + Glycerol <=> ADP + sn-Glycerol 3-phosphate (R00847, EC 2.7.1.30). Catalysed by glycerol kinase: glpK (CLC_2660).
  Acyl phosphate + sn-Glycerol 3-phosphate => 1-Acyl-sn-glycerol 3-phosphate. Acyl phosphate + sn-Glycerol 3-phosphate <=> 1-Acyl-sn-glycerol 3-phosphate + Orthophosphate (R12241, EC 2.3.1.275). Catalysed by acyl phosphate:glycerol-3-phosphate acyltransferase: plsY (CLC_2100).
  1,2-Diacyl-sn-glycerol => Phosphatidate. ATP + 1,2-Diacyl-sn-glycerol <=> ADP + Phosphatidate (R02240, EC 2.7.1.107). Catalysed by diacylglycerol kinase (ATP): CLC_2843.
  1,2-Diacyl-sn-glycerol => 3-D-Glucosyl-1,2-diacylglycerol. UDP-glucose + 1,2-Diacyl-sn-glycerol <=> UDP + 3-D-Glucosyl-1,2-diacylglycerol (R02689, EC 2.4.1.315). Catalysed by processive 1,2-diacylglycerol beta-glucosyltransferase: CLC_0175.
  3-D-Glucosyl-1,2-diacylglycerol => Diglucosyldiacylglycerol. 3-D-Glucosyl-1,2-diacylglycerol + UDP-glucose <=> Diglucosyldiacylglycerol + UDP (R04377, EC 2.4.1.315). Catalysed by processive 1,2-diacylglycerol beta-glucosyltransferase: CLC_0175.
  Diglucosyldiacylglycerol => Glycerophosphoglycoglycerolipid. Phosphatidylglycerol + Diglucosyldiacylglycerol <=> 1,2-Diacyl-sn-glycerol + Glycerophosphoglycoglycerolipid (R05081, EC 2.7.8.20). Catalysed by lipoteichoic acid synthase: CLC_0648, CLC_2760.
  alpha-Kojibiosyldiacylglycerol => Glycerophosphoglycoglycerolipid. Phosphatidylglycerol + alpha-Kojibiosyldiacylglycerol <=> 1,2-Diacyl-sn-glycerol + Glycerophosphoglycoglycerolipid (R10849, EC 2.7.8.20). Catalysed by lipoteichoic acid synthase: CLC_0648, CLC_2760.
  Glycerol <=> Glycerone. Glycerol + NAD+ <=> Glycerone + NADH + H+ (R01034, EC 1.1.1.6). Catalysed by glycerol dehydrogenase: dhaD (CLC_1030), gldA (CLC_1945).
  D-Glyceraldehyde <=> D-Glycerate. D-Glyceraldehyde + NAD+ + H2O <=> D-Glycerate + NADH + H+ (R01752, EC 1.2.1.3). Catalysed by aldehyde dehydrogenase (NAD+): CLC_1151.
  D-Glycerate => 2-Phospho-D-glycerate. D-Glycerate + ATP <=> 2-Phospho-D-glycerate + ADP (R08572, EC 2.7.1.165). Catalysed by glycerate 2-kinase: glxK (CLC_2157).
  Acyl-[acyl-carrier protein] => Acyl phosphate. Acyl-[acyl-carrier protein] + Orthophosphate <=> Acyl phosphate + Acyl-carrier protein (R12240, EC 2.3.1.274). Catalysed by phosphate acyltransferase: plsX (CLC_2305).
